One subsystem of L_acidophilus_NCFM (cumbof/muODE), a genome-scale metabolic model of an organism or community that the file does not name: 3 reactions and 1 gene.

reaction | equation | compartment | EC | gene rule | PMID
L-Leucine:2-oxoglutarate aminotransferase | 2-Oxoglutarate + L-Leucine ⇌ L-Glutamate + 4MOP | cytosol | 2.6.1.42 | NC_006814_3_1266 | -
L-Valine:2-oxoglutarate aminotransferase | 2-Oxoglutarate + L-Valine ⇌ L-Glutamate + 3-Methyl-2-oxobutanoate | cytosol | 2.6.1.42 | NC_006814_3_1266 | -
L-Isoleucine:2-oxoglutarate aminotransferase | 2-Oxoglutarate + L-Isoleucine ⇌ L-Glutamate + 3MOP | cytosol | 2.6.1.42 | NC_006814_3_1266 | -

Subsystem: L-leucine biosynthesis